One subsystem of AGORA2 Bacillus cereus MSX A1, a genome-scale metabolic model of Bacillus cereus MSX A1, version 2.01: 203 reactions and 89 genes (part 2 of 2).

101. isotetradecanoyl-glycerol-3-phosphate O-acyltransferase, EC 2.3.1.15
   Glycerol 3-phosphate + H+ + fa1coa,Iso-C14:0 CoA Isotetradecanoyl-CoA => 1-isotetradecanoyl-sn-glycerol 3-phosphate (12-methyl-tridecanoyl, iso-C14) + CoA  (cytosol)
   Genes: (WP_000610878.1 or WP_000258974.1) or (II5_RS05760 and II5_RS07050)
   MetaNetX MNXR28664

102. isotetradecanoyl-1-acylglycerol-3-phosphate O-acyltransferase, EC 2.3.1.51
   1-isotetradecanoyl-sn-glycerol 3-phosphate (12-methyl-tridecanoyl, iso-C14) + fa1coa,Iso-C14:0 CoA Isotetradecanoyl-CoA => CoA + H+ + 1,2-diisotetradecanoyl-sn-glycerol 3-phosphate (12-methyl-tridecanoyl, iso-C14)  (cytosol)
   Genes: WP_000277776.1 or II5_RS24135 or II5_RS13860 or WP_000616579.1
   MetaNetX MNXR28673

103. isotetradecanoyl-phosphatidate cytidylyltransferase, EC 2.7.7.41
   CTP + H+ + 1,2-diisotetradecanoyl-sn-glycerol 3-phosphate (12-methyl-tridecanoyl, iso-C14) => CDP-1,2-diisotetradecanoylglycerol (12-methyl-tridecanoyl, iso-C14) + Diphosphate  (cytosol)
   Genes: WP_000813589.1 or II5_RS05915
   MetaNetX MNXR80503

104. isotetradecanoyl-CDPdiacylglycerolsn-glycerol-3-phosphate 3-phosphatidyltransferase, EC 2.7.8.5
   CDP-1,2-diisotetradecanoylglycerol (12-methyl-tridecanoyl, iso-C14) + Glycerol 3-phosphate => CMP + H+ + Phosphatidylglycerophosphate (12-methyltridecanoyl, iso-C14)  (cytosol)
   Genes: II5_RS06110 or WP_001052967.1
   MetaNetX MNXR28718

105. isotetradecanoyl-Phosphatidylglycerophosphate phosphohydrolase, EC 3.1.3.27
   H2O + Phosphatidylglycerophosphate (12-methyltridecanoyl, iso-C14) => Phosphatidylglycerol (12-methyltridecanoyl, iso-C14) + phosphate  (cytosol)
   Genes: WP_000665102.1 or (II5_RS18400 or WP_000868582.1 or II5_RS00770 or II5_RS13540)
   MetaNetX MNXR28724

106. isotetradecanoyl-CDPdiacylglycerol-serine O-phosphatidyltransferase, EC 2.7.8.8
   CDP-1,2-diisotetradecanoylglycerol (12-methyl-tridecanoyl, iso-C14) + L-serine => CMP + H+ + Phosphatidylserine (12-methyl-tridecanoyl, iso-C14)  (cytosol)
   Genes: II5_RS20000 or WP_043311848.1 or II5_RS17780 or WP_000285417.1
   MetaNetX MNXR28685

107. isotetradecanoyl-phosphatidylserine decarboxylase, EC 4.1.1.65
   H+ + Phosphatidylserine (12-methyl-tridecanoyl, iso-C14) => CO2 + Phosphatidylethanolamine (12-methyl-tridecanoyl, iso-C14)  (cytosol)
   Genes: II5_RS03050
   MetaNetX MNXR28691

108. isopentadecanoyl-glycerol-3-phosphate O-acyltransferase, EC 2.3.1.15
   Glycerol 3-phosphate + H+ + fa3coa,Iso-C15:0 CoA Isopentadecanoyl-CoA => 1-isopentadecanoyl-sn-glycerol 3-phosphate (13-methyl-tetradecanoyl, iso-C15) + CoA  (cytosol)
   Genes: (WP_000258974.1 or WP_000610878.1) or (II5_RS07050 and II5_RS05760)
   MetaNetX MNXR28665

109. isopentadecanoyl-1-acylglycerol-3-phosphate O-acyltransferase, EC 2.3.1.51
   1-isopentadecanoyl-sn-glycerol 3-phosphate (13-methyl-tetradecanoyl, iso-C15) + fa3coa,Iso-C15:0 CoA Isopentadecanoyl-CoA => CoA + H+ + 1,2-diisopentadecanoyl-sn-glycerol 3-phosphate (13-methyl-tetradecanoyl, iso-C15)  (cytosol)
   Genes: WP_000277776.1 or II5_RS24135 or WP_000616579.1 or II5_RS13860
   MetaNetX MNXR28674

110. isopentadecanoyl-phosphatidate cytidylyltransferase, EC 2.7.7.41
   CTP + H+ + 1,2-diisopentadecanoyl-sn-glycerol 3-phosphate (13-methyl-tetradecanoyl, iso-C15) => CDP-1,2-diisopentadecanoylglycerol (13-methyl-tetradecanoyl, iso-C15) + Diphosphate  (cytosol)
   Genes: WP_000813589.1 or II5_RS05915
   MetaNetX MNXR80504

111. isopentadecanoyl-CDPdiacylglycerolsn-glycerol-3-phosphate 3-phosphatidyltransferase, EC 2.7.8.5
   CDP-1,2-diisopentadecanoylglycerol (13-methyl-tetradecanoyl, iso-C15) + Glycerol 3-phosphate => CMP + H+ + Phosphatidylglycerophosphate (13-methyltetradecanoyl, iso-C15)  (cytosol)
   Genes: WP_001052967.1 or II5_RS06110
   MetaNetX MNXR28719

112. isopentadecanoyl-Phosphatidylglycerophosphate phosphohydrolase, EC 3.1.3.27
   H2O + Phosphatidylglycerophosphate (13-methyltetradecanoyl, iso-C15) => Phosphatidylglycerol (13-methyltetradecanoyl, iso-C15) + phosphate  (cytosol)
   Genes: WP_000665102.1 or (II5_RS13540 or II5_RS18400 or II5_RS00770 or WP_000868582.1)
   MetaNetX MNXR28725

113. isopentadecanoyl-CDPdiacylglycerol-serine O-phosphatidyltransferase, EC 2.7.8.8
   CDP-1,2-diisopentadecanoylglycerol (13-methyl-tetradecanoyl, iso-C15) + L-serine => CMP + H+ + Phosphatidylserine (13-methyl-tetradecanoyl, iso-C15)  (cytosol)
   Genes: II5_RS20000 or II5_RS17780 or WP_043311848.1 or WP_000285417.1
   MetaNetX MNXR28686

114. isopentadecanoyl-phosphatidylserine decarboxylase, EC 4.1.1.65
   H+ + Phosphatidylserine (13-methyl-tetradecanoyl, iso-C15) => CO2 + Phosphatidylethanolamine (13-methyl-tetradecanoyl, iso-C15)  (cytosol)
   Genes: II5_RS03050
   MetaNetX MNXR28692

115. isohexadecanoyl-glycerol-3-phosphate O-acyltransferase, EC 2.3.1.15
   Glycerol 3-phosphate + H+ + fa6coa,Iso-C16:0 CoA Isohexadecanoyl-CoA => 1-isohexadecanoyl-sn-glycerol 3-phosphate (14-methyl-pentadecanoyl, iso-C16) + CoA  (cytosol)
   Genes: (WP_000610878.1 or WP_000258974.1) or (II5_RS05760 and II5_RS07050)
   MetaNetX MNXR28667

116. isohexadecanoyl-1-acylglycerol-3-phosphate O-acyltransferase, EC 2.3.1.51
   1-isohexadecanoyl-sn-glycerol 3-phosphate (14-methyl-pentadecanoyl, iso-C16) + fa6coa,Iso-C16:0 CoA Isohexadecanoyl-CoA => CoA + H+ + 1,2-diisohexadecanoyl-sn-glycerol 3-phosphate (14-methyl-pentadecanoyl, iso-C16)  (cytosol)
   Genes: WP_000277776.1 or II5_RS24135 or II5_RS13860 or WP_000616579.1
   MetaNetX MNXR28676

117. isohexadecanoyl-phosphatidate cytidylyltransferase, EC 2.7.7.41
   CTP + H+ + 1,2-diisohexadecanoyl-sn-glycerol 3-phosphate (14-methyl-pentadecanoyl, iso-C16) => CDP-1,2-diisohexadecanoylglycerol (14-methyl-pentadecanoyl, iso-C16) + Diphosphate  (cytosol)
   Genes: II5_RS05915 or WP_000813589.1
   MetaNetX MNXR80506

118. isohexadecanoyl-CDPdiacylglycerolsn-glycerol-3-phosphate 3-phosphatidyltransferase, EC 2.7.8.5
   CDP-1,2-diisohexadecanoylglycerol (14-methyl-pentadecanoyl, iso-C16) + Glycerol 3-phosphate => CMP + H+ + Phosphatidylglycerophosphate (14-methylpentadecanoyl, iso-C16)  (cytosol)
   Genes: WP_001052967.1 or II5_RS06110
   MetaNetX MNXR28721

119. isohexadecanoyl-Phosphatidylglycerophosphate phosphohydrolase, EC 3.1.3.27
   H2O + Phosphatidylglycerophosphate (14-methylpentadecanoyl, iso-C16) => Phosphatidylglycerol (14-methylpentadecanoyl, iso-C16) + phosphate  (cytosol)
   Genes: WP_000665102.1 or (II5_RS13540 or WP_000868582.1 or II5_RS00770 or II5_RS18400)
   MetaNetX MNXR28727

120. isohexadecanoyl-CDPdiacylglycerol-serine O-phosphatidyltransferase, EC 2.7.8.8
   CDP-1,2-diisohexadecanoylglycerol (14-methyl-pentadecanoyl, iso-C16) + L-serine => CMP + H+ + Phosphatidylserine (14-methyl-pentadecanoyl, iso-C16)  (cytosol)
   Genes: II5_RS17780 or WP_043311848.1 or WP_000285417.1 or II5_RS20000
   MetaNetX MNXR28688

121. isohexadecanoyl-phosphatidylserine decarboxylase, EC 4.1.1.65
   H+ + Phosphatidylserine (14-methyl-pentadecanoyl, iso-C16) => CO2 + Phosphatidylethanolamine (14-methyl-pentadecanoyl, iso-C16)  (cytosol)
   Genes: II5_RS03050
   MetaNetX MNXR28694

122. isoheptadecanoyl-glycerol-3-phosphate O-acyltransferase, EC 2.3.1.15
   Glycerol 3-phosphate + fa11coa, Iso-C17:0 CoA Isoheptadecanoyl-CoA => 1-isoheptadecanoyl-sn-glycerol 3-phosphate (15-methyl-hexadecanoyl, iso-C17) + CoA  (cytosol)
   Genes: (WP_000610878.1 or WP_000258974.1) or (II5_RS05760 and II5_RS07050)
   MetaNetX MNXR28662

123. isoheptadecanoyl-1-acylglycerol-3-phosphate O-acyltransferase, EC 2.3.1.51
   1-isoheptadecanoyl-sn-glycerol 3-phosphate (15-methyl-hexadecanoyl, iso-C17) + fa11coa, Iso-C17:0 CoA Isoheptadecanoyl-CoA => CoA + 1,2-diisoheptadecanoyl-sn-glycerol 3-phosphate (15-methyl-hexadecanoyl, iso-C17)  (cytosol)
   Genes: II5_RS13860 or WP_000616579.1 or II5_RS24135 or WP_000277776.1
   MetaNetX MNXR28672

124. isoheptadecanoyl-phosphatidate cytidylyltransferase, EC 2.7.7.41
   CTP + H+ + 1,2-diisoheptadecanoyl-sn-glycerol 3-phosphate (15-methyl-hexadecanoyl, iso-C17) => CDP-1,2-diisoheptadecanoylglycerol (15-methyl-hexadecanoyl, iso-C17) + Diphosphate  (cytosol)
   Genes: II5_RS05915 or WP_000813589.1
   MetaNetX MNXR80501

125. isoheptadecanoyl-CDPdiacylglycerolsn-glycerol-3-phosphate 3-phosphatidyltransferase, EC 2.7.8.5
   CDP-1,2-diisoheptadecanoylglycerol (15-methyl-hexadecanoyl, iso-C17) + Glycerol 3-phosphate => CMP + H+ + Phosphatidylglycerophosphate (15-methyl-hexadecanoyl, iso-C17)  (cytosol)
   Genes: WP_001052967.1 or II5_RS06110
   MetaNetX MNXR28716

126. isoheptadecanoyl-Phosphatidylglycerophosphate phosphohydrolase, EC 3.1.3.27
   H2O + Phosphatidylglycerophosphate (15-methyl-hexadecanoyl, iso-C17) => Phosphatidylglycerol (15-methyl-hexadecanoyl, iso-C17) + phosphate  (cytosol)
   Genes: WP_000665102.1 or (II5_RS13540 or WP_000868582.1 or II5_RS00770 or II5_RS18400)
   MetaNetX MNXR28722

127. isoheptadecanoyl-CDPdiacylglycerol-serine O-phosphatidyltransferase, EC 2.7.8.8
   CDP-1,2-diisoheptadecanoylglycerol (15-methyl-hexadecanoyl, iso-C17) + L-serine => CMP + H+ + Phosphatidylserine (15-methyl-hexadecanoyl, iso-C17)  (cytosol)
   Genes: II5_RS20000 or II5_RS17780 or WP_043311848.1 or WP_000285417.1
   MetaNetX MNXR28683

128. isoheptadecanoyl-phosphatidylserine decarboxylase, EC 4.1.1.65
   H+ + Phosphatidylserine (15-methyl-hexadecanoyl, iso-C17) => CO2 + Phosphatidylethanolamine (15-methyl-hexadecanoyl, iso-C17)  (cytosol)
   Genes: II5_RS03050
   MetaNetX MNXR28689

129. isoheptadecanoyl-phosphatidic acid phosphatase, EC 3.1.3.4
   H2O + 1,2-diisoheptadecanoyl-sn-glycerol 3-phosphate (15-methyl-hexadecanoyl, iso-C17) => 1,2-Diisoheptadecanoyl-sn-glycerol + phosphate  (cytosol)
   MetaNetX MNXR28695

130. isoheptadecanoyl-Diacylglycerol kinase, EC 2.7.1.107
   1,2-Diisoheptadecanoyl-sn-glycerol + ATP => ADP + H+ + 1,2-diisoheptadecanoyl-sn-glycerol 3-phosphate (15-methyl-hexadecanoyl, iso-C17)  (cytosol)
   Genes: II5_RS03230 or WP_000715475.1 or WP_000085772.1 or WP_000977680.1
   MetaNetX MNXR28710

131. glycerol-3-phosphate cytidylyltransferase, EC 2.7.7.39
   CTP + Glycerol 3-phosphate + H+ => CDPglycerol + Diphosphate  (cytosol)
   MetaNetX MNXR99874

132. Glycerol-3-Phosphate Dehydrogenase (NAD), EC 1.1.1.94
   Glycerol 3-phosphate + NAD+ <=> Dihydroxyacetone phosphate + H+ + NADH  (cytosol)
   Genes: II5_RS17350 or II5_RS17350
   MetaNetX MNXR2438

133. Alkaline Phosphatase, EC 3.1.3.1
   Dihydroxyacetone phosphate + H2O => glycerone + phosphate  (cytosol)
   Genes: WP_000422376.1 or II5_RS03010 or II5_RS10020 or WP_002162649.1 or WP_000347517.1 or WP_000435017.1 or WP_000935910.1 or WP_000714908.1 or WP_000434870.1
   MetaNetX MNXR662

134. Acyl-CoA:glycerone-phosphate O-acyltransferase
   Acyl coenzyme A + Dihydroxyacetone phosphate <=> 1-acylglycerone 3-phosphate(2-) + CoA + H+  (cytosol)
   Genes: II5_RS25545 or WP_001121542.1

135. glycerol-3-phosphate dehydrogenase (NADP), EC 1.1.1.94
   Glycerol 3-phosphate + NADP+ => Dihydroxyacetone phosphate + H+ + NADPH  (cytosol)
   Genes: II5_RS17350 or II5_RS17350
   Rhea 11099; KEGG R00844; MetaNetX MNXR99877

136. glycerol-3-phosphate dehydrogenase (ubiquinone-8), EC 1.1.99.5
   Glycerol 3-phosphate + Ubiquinone-8 => Dihydroxyacetone phosphate + Ubiquinol-8  (cytosol)
   Genes: WP_000672829.1
   MetaNetX MNXR69074

137. glycerol-3-phosphate dehydrogenase (menaquinone-8), EC 1.1.99.5
   Glycerol 3-phosphate + Menaquinone 8 => Dihydroxyacetone phosphate + Menaquinol 8  (cytosol)
   Genes: II5_RS19660
   MetaNetX MNXR26706

138. glycerol-3-phosphate dehydrogenase (demethylmenaquinone-8), EC 1.1.99.5
   2-Demethylmenaquinone 8 + Glycerol 3-phosphate => 2-Demethylmenaquinol 8 + Dihydroxyacetone phosphate  (cytosol)
   Genes: II5_RS19660
   MetaNetX MNXR69075

139. glycerol 3 phosphate dehydrogenase FAD irreversible
   FAD + Glycerol 3-phosphate => Dihydroxyacetone phosphate + FADH2  (cytosol)
   Genes: II5_RS19660 or WP_000672829.1

140. Phosphatidylserine syntase (n-C14:0), EC 2.7.8.8
   CDP-1,2-ditetradecanoylglycerol + L-serine => CMP + H+ + phosphatidylserine (ditetradecanoyl, n-C14:0)  (cytosol)
   Genes: II5_RS20000 or WP_043311848.1 or II5_RS17780 or WP_000285417.1
   MetaNetX MNXR69813

141. Phosphatidylserine decarboxylase (n-C14:0), EC 4.1.1.65
   H+ + phosphatidylserine (ditetradecanoyl, n-C14:0) => CO2 + phosphatidylethanolamine (ditetradecanoyl, n-C14:0)  (cytosol)
   Genes: II5_RS03050
   MetaNetX MNXR69802

142. anteisopentadecanoyl-UDP-glucosyltransferase (monoglucosyl)
   1,2-Dianteisopentadecanoyl-sn-glycerol + UDPglucose <=> H+ + Monoglucosyl-1,2 dianteisopentadecanoylglycerol + UDP  (cytosol)
   Genes: II5_RS22940
   MetaNetX MNXR80532

143. anteisopentadecanoyl-UDP-glucosyltransferase (diglucosyl)
   Monoglucosyl-1,2 dianteisopentadecanoylglycerol + UDPglucose <=> Diglucosyl-1,2 dianteisopentadecanoylglycerol + H+ + UDP  (cytosol)
   Genes: II5_RS22940
   MetaNetX MNXR80523

144. apolipoprotein N acyl transferase, EC 2.3.1.-
   Acetyl-CoA + H2O + 2,3,4,5-Tetrahydrodipicolinate <=> N Acetyl L 2 amino 6 oxopimelate + CoA  (cytosol)
   Genes: 1053220.3.926.peg
   MetaNetX MNXR7835

145. 6-carboxyhexanoate-CoA ligase, EC 6.2.1.14
   ATP + CoA + Pimelate => AMP + Pimeloyl-CoA + Diphosphate  (cytosol)
   MetaNetX MNXR1141

146. CTP:D-fructose-6-phosphate 1-phosphotransferase
   CTP + D-Fructose 6-phosphate <=> CDP + D-Fructose 1,6-bisphosphate + H+  (cytosol)
   Genes: II5_RS30475 or WP_000148217.1 or II5_RS30480

147. 1,2-Diacyl-3-beta-D-galactosyl-sn-glycerol acylhydrolase
   D-Galactosyldiacylglycerol + 2 H2O <=> Galactosylglycerol + 2 R total + 2 H+  (cytosol)
   Genes: II5_RS12135

148. diacylglycerol kinase (n-C12:0), EC 2.7.1.107
   1,2-Diacyl-sn-glycerol (didodecanoyl, n-C12:0) + ATP => ADP + H+ + 1,2-didodecanoyl-sn-glycerol 3-phosphate  (cytosol)
   Genes: WP_000977680.1 or WP_000085772.1 or II5_RS03230 or WP_000715475.1
   MetaNetX MNXR94179

149. diacylglycerol kinase (n-C14:0), EC 2.7.1.107
   1,2-Diacyl-sn-glycerol (ditetradecanoyl, n-C14:0) + ATP => ADP + H+ + 1,2-ditetradecanoyl-sn-glycerol 3-phosphate  (cytosol)
   Genes: WP_000715475.1 or II5_RS03230 or WP_000085772.1 or WP_000977680.1
   MetaNetX MNXR94180

150. diacylglycerol kinase (n-C14:1), EC 2.7.1.107
   1,2-Diacyl-sn-glycerol (ditetradec-7-enoyl, n-C14:1) + ATP => ADP + H+ + 1,2-ditetradec-7-enoyl-sn-glycerol 3-phosphate  (cytosol)
   Genes: II5_RS03230 or WP_000715475.1 or WP_000977680.1 or WP_000085772.1
   MetaNetX MNXR94181

151. diacylglycerol kinase (n-C16:0), EC 2.7.1.107
   1,2-Diacyl-sn-glycerol (dihexadecanoyl, n-C16:0) + ATP => ADP + H+ + 1,2-dihexadecanoyl-sn-glycerol 3-phosphate  (cytosol)
   Genes: WP_000977680.1 or WP_000085772.1 or WP_000715475.1 or II5_RS03230
   MetaNetX MNXR82117

152. diacylglycerol kinase (n-C16:1), EC 2.7.1.107
   1,2-Diacyl-sn-glycerol (dihexadec-9-enoyl, n-C16:1) + ATP => ADP + H+ + 1,2-dihexadec-9-enoyl-sn-glycerol 3-phosphate  (cytosol)
   Genes: WP_000085772.1 or WP_000977680.1 or II5_RS03230 or WP_000715475.1
   MetaNetX MNXR94182

153. diacylglycerol kinase (n-C18:1), EC 2.7.1.107
   1,2-Diacyl-sn-glycerol (dioctadec-11-enoyl, n-C18:1) + ATP => ADP + H+ + 1,2-dioctadec-11-enoyl-sn-glycerol 3-phosphate  (cytosol)
   Genes: WP_000085772.1 or WP_000977680.1 or WP_000715475.1 or II5_RS03230
   MetaNetX MNXR94184

154. Ethanolamine-Phosphate Cytidylyltransferase, EC 2.7.7.14
   (2-Aminoethyl)phosphonate + CTP + H+ => CMP-2-aminoethylphosphonate + Diphosphate  (cytosol)
   Genes: II5_RS03080

155. Glycerophosphodiester Phosphodiesterase (Glycerophosphocholine), EC 3.1.4.2, 3.1.4.46
   sn-Glycero-3-phosphocholine + H2O => Choline + Glycerol 3-phosphate + H+  (cytosol)
   Genes: (II5_RS25700 or II5_RS26435 or WP_001226361.1 or WP_001164710.1 or II5_RS22205 or WP_000725654.1 or II5_RS03855) or (II5_RS11610 or II5_RS07740)
   Rhea 16064; KEGG R01030; MetaNetX MNXR100410

156. Choline dehydrogenase (NADP)
   Choline + NADP+ <=> betaine aldehyde + H+ + NADPH  (cytosol)
   Genes: II5_RS11690 or II5_RS28355 or WP_002162791.1 or WP_001158664.1 or WP_000645236.1 or WP_000644523.1 or WP_000901738.1 or II5_RS02895 or II5_RS13735

157. Phosphatidylcholine:Sterol O-Acyltransferase, EC 2.3.1.43
   cholesterol + Phosphatidylcholine => lysophosphatidylcholine + cholesterol ester  (cytosol)
   Genes: II5_RS04110 or WP_001077300.1
   Rhea 21207; KEGG R02114

158. Lysolecithin 2,3-acylmutase
   2-Acyl-Sn-Glycero-3-Phosphocholine <=> lysophosphatidylcholine  (cytosol)
   Genes: II5_RS24325 or WP_000521478.1

159. Lysoplasmalogen Ethanolamine Phosphohydrolase, EC 3.1.4.38
   1-(1-Alkenyl)-Sn-Glycero-3-Phosphoethanolamine + H2O => 1-(1-Alkenyl)-Sn-Glycerol + O-phosphonatoethanaminium(1-) + H+  (cytosol)
   Genes: WP_000676792.1
   Rhea 36202; KEGG R07380

160. Phosphoethanolamine Cytidyltransferase, EC 2.7.7.14
   CTP + O-phosphonatoethanaminium(1-) + H+ => CDP-ethanolamine(1-) + Diphosphate  (cytosol)
   Genes: II5_RS03080
   Rhea 24595; KEGG R02038; MetaNetX MNXR102498

161. Alkyl Acylglycerol Phosphoethanolamine Transferase
   1-alkyl 2-acylglycerol + CDP-ethanolamine(1-) + H+ => 1-alkyl 2-acylglycerol 3-phosphoethanolamine + CMP + H2O  (cytosol)
   Genes: II5_RS05450 or WP_000893058.1

162. anteisopentadecanoyl-Diacylglycerol kinase, EC 2.7.1.107
   1,2-Dianteisopentadecanoyl-sn-glycerol + ATP => ADP + H+ + 1,2-dianteisopentadecanoyl-sn-glycerol 3-phosphate (12-methyl-tetradecanoyl, anteiso-C15)  (cytosol)
   Genes: WP_000085772.1 or WP_000977680.1 or WP_000715475.1 or II5_RS03230
   MetaNetX MNXR28714

163. isohexadecanoyl-Diacylglycerol kinase, EC 2.7.1.107
   1,2-Diisohexadecanoyl-sn-glycerol + ATP => ADP + H+ + 1,2-diisohexadecanoyl-sn-glycerol 3-phosphate (14-methyl-pentadecanoyl, iso-C16)  (cytosol)
   Genes: WP_000085772.1 or WP_000977680.1 or WP_000715475.1 or II5_RS03230
   MetaNetX MNXR28715

164. isopentadecanoyl-Diacylglycerol kinase, EC 2.7.1.107
   1,2-Diisopentadecanoyl-sn-glycerol + ATP => ADP + H+ + 1,2-diisopentadecanoyl-sn-glycerol 3-phosphate (13-methyl-tetradecanoyl, iso-C15)  (cytosol)
   Genes: WP_000085772.1 or WP_000977680.1 or II5_RS03230 or WP_000715475.1
   MetaNetX MNXR28713

165. isotetradecanoyl-Diacylglycerol kinase, EC 2.7.1.107
   1,2-Diisotetradecanoyl-sn-glycerol + ATP => ADP + H+ + 1,2-diisotetradecanoyl-sn-glycerol 3-phosphate (12-methyl-tridecanoyl, iso-C14)  (cytosol)
   Genes: WP_000715475.1 or II5_RS03230 or WP_000085772.1 or WP_000977680.1
   MetaNetX MNXR28712

166. Lysophospholipase L1 (2-acylglycerophosphoethanolamine, n-C12:0), EC 3.1.1.5
   1-Acyl-sn-glycero-3-phosphoethanolamine (n-C12:0) + H2O => laurate + sn-Glycero-3-phosphoethanolamine + H+  (cytosol)
   Genes: II5_RS00780 or II5_RS15900
   MetaNetX MNXR94194

167. Glycerophosphodiester phosphodiesterase (Glycerophosphoethanolamine), EC 3.1.4.46
   sn-Glycero-3-phosphoethanolamine + H2O => Ethanolamine + Glycerol 3-phosphate + H+  (cytosol)
   Genes: (II5_RS26435 or II5_RS25700 or WP_000725654.1 or II5_RS03855 or WP_001226361.1 or WP_001164710.1 or II5_RS22205) or (II5_RS07740 or II5_RS11610)
   MetaNetX MNXR2803

168. Lysophospholipase L1 (2-acylglycerophosphoethanolamine, n-C14:0), EC 3.1.1.5
   1-Acyl-sn-glycero-3-phosphoethanolamine (n-C14:0) + H2O => sn-Glycero-3-phosphoethanolamine + H+ + tetradecanoate (n-C14:0)  (cytosol)
   Genes: II5_RS15900 or II5_RS00780
   MetaNetX MNXR3277

169. Lysophospholipase L1 (2-acylglycerophosphoethanolamine, n-C14:1), EC 3.1.1.5
   1-Acyl-sn-glycero-3-phosphoethanolamine (n-C14:1) + H2O => sn-Glycero-3-phosphoethanolamine + H+ + tetradecenoate (n-C14:1)  (cytosol)
   Genes: II5_RS15900 or II5_RS00780
   MetaNetX MNXR94195

170. Lysophospholipase L1 (2-acylglycerophosphoethanolamine, n-C16:0), EC 3.1.1.5
   1-Acyl-sn-glycero-3-phosphoethanolamine (n-C16:0) + H2O => sn-Glycero-3-phosphoethanolamine + H+ + Hexadecanoate (n-C16:0)  (cytosol)
   Genes: II5_RS15900 or II5_RS00780
   MetaNetX MNXR3279

171. Lysophospholipase L1 (2-acylglycerophosphoethanolamine, n-C16:1), EC 3.1.1.5
   1-Acyl-sn-glycero-3-phosphoethanolamine (n-C16:1) + H2O => sn-Glycero-3-phosphoethanolamine + H+ + Hexadecenoate (n-C16:1)  (cytosol)
   Genes: II5_RS00780 or II5_RS15900
   MetaNetX MNXR94196

172. Lysophospholipase L1 (2-acylglycerophosphoethanolamine, n-C18:0), EC 3.1.1.5
   1-Acyl-sn-glycero-3-phosphoethanolamine (n-C18:0) + H2O => sn-Glycero-3-phosphoethanolamine + H+ + octadecanoate (n-C18:0)  (cytosol)
   Genes: II5_RS00780 or II5_RS15900
   MetaNetX MNXR80382

173. Lysophospholipase L1 (2-acylglycerophosphoethanolamine, n-C18:1), EC 3.1.1.5
   1-Acyl-sn-glycero-3-phosphoethanolamine (n-C18:1) + H2O => sn-Glycero-3-phosphoethanolamine + H+ + octadecenoate (n-C18:1)  (cytosol)
   Genes: II5_RS00780 or II5_RS15900
   MetaNetX MNXR80383

174. Lysophospholipase L1 (2-acylglycerophosphoglycerol, n-C12:0), EC 3.1.1.5
   1-Acyl-sn-glycero-3-phosphoglycerol (n-C12:0) + H2O => laurate + Glycerophosphoglycerol + H+  (cytosol)
   Genes: II5_RS00780 or II5_RS15900
   MetaNetX MNXR94197

175. Glycerophosphodiester phosphodiesterase (Glycerophosphoglycerol), EC 3.1.4.46
   Glycerophosphoglycerol + H2O => Glycerol 3-phosphate + Glycerol + H+  (cytosol)
   Genes: (II5_RS03855 or WP_000725654.1 or II5_RS22205 or WP_001164710.1 or WP_001226361.1 or II5_RS26435 or II5_RS25700) or (II5_RS07740 or II5_RS11610)
   MetaNetX MNXR69183

176. Lysophospholipase L1 (2-acylglycerophosphoglycerol, n-C14:0), EC 3.1.1.5
   1-Acyl-sn-glycero-3-phosphoglycerol (n-C14:0) + H2O => Glycerophosphoglycerol + H+ + tetradecanoate (n-C14:0)  (cytosol)
   Genes: II5_RS00780 or II5_RS15900
   MetaNetX MNXR94198

177. Lysophospholipase L1 (2-acylglycerophosphoglycerol, n-C14:1), EC 3.1.1.5
   1-Acyl-sn-glycero-3-phosphoglycerol (n-C14:1) + H2O => Glycerophosphoglycerol + H+ + tetradecenoate (n-C14:1)  (cytosol)
   Genes: II5_RS15900 or II5_RS00780
   MetaNetX MNXR94199

178. Lysophospholipase L1 (2-acylglycerophosphoglycerol, n-C16:0), EC 3.1.1.5
   1-Acyl-sn-glycero-3-phosphoglycerol (n-C16:0) + H2O => Glycerophosphoglycerol + H+ + Hexadecanoate (n-C16:0)  (cytosol)
   Genes: II5_RS00780 or II5_RS15900
   MetaNetX MNXR94200

179. Lysophospholipase L1 (2-acylglycerophosphoglycerol, n-C16:1), EC 3.1.1.5
   1-Acyl-sn-glycero-3-phosphoglycerol (n-C16:1) + H2O => Glycerophosphoglycerol + H+ + Hexadecenoate (n-C16:1)  (cytosol)
   Genes: II5_RS15900 or II5_RS00780
   MetaNetX MNXR94201

180. Lysophospholipase L1 (2-acylglycerophosphoglycerol, n-C18:0), EC 3.1.1.5
   1-Acyl-sn-glycero-3-phosphoglycerol (n-C18:0) + H2O => Glycerophosphoglycerol + H+ + octadecanoate (n-C18:0)  (cytosol)
   Genes: II5_RS00780 or II5_RS15900
   MetaNetX MNXR94202

181. Lysophospholipase L1 (2-acylglycerophosphoglycerol, n-C18:1), EC 3.1.1.5
   1-Acyl-sn-glycero-3-phosphoglycerol (n-C18:1) + H2O => Glycerophosphoglycerol + H+ + octadecenoate (n-C18:1)  (cytosol)
   Genes: II5_RS00780 or II5_RS15900
   MetaNetX MNXR69346

182. Lysophospholipase L2 (2-acylglycerophosphotidate, n-C12:0), EC 3.1.1.5
   2-dodecanoyl-sn-glycerol 3-phosphate + H2O => laurate + Glycerol 3-phosphate + 2 H+  (cytosol)
   Genes: II5_RS00780 or II5_RS15900
   MetaNetX MNXR69347

183. Lysophospholipase L2 (2-acylglycerophosphotidate, n-C14:0), EC 3.1.1.5
   2-tetradecanoyl-sn-glycerol 3-phosphate + H2O => Glycerol 3-phosphate + 2 H+ + tetradecanoate (n-C14:0)  (cytosol)
   Genes: II5_RS00780 or II5_RS15900
   MetaNetX MNXR69348

184. Lysophospholipase L2 (2-acylglycerophosphotidate, n-C14:1), EC 3.1.1.5
   2-tetradec-7-enoyl-sn-glycerol 3-phosphate + H2O => Glycerol 3-phosphate + 2 H+ + tetradecenoate (n-C14:1)  (cytosol)
   Genes: II5_RS00780 or II5_RS15900
   MetaNetX MNXR69349

185. Lysophospholipase L2 (2-acylglycerophosphotidate, n-C16:0), EC 3.1.1.5
   2-hexadecanoyl-sn-glycerol 3-phosphate + H2O => Glycerol 3-phosphate + 2 H+ + Hexadecanoate (n-C16:0)  (cytosol)
   Genes: II5_RS00780 or II5_RS15900
   MetaNetX MNXR83224

186. Lysophospholipase L2 (2-acylglycerophosphotidate, n-C16:1), EC 3.1.1.5
   2-hexadec-9-enoyl-sn-glycerol 3-phosphate + H2O => Glycerol 3-phosphate + 2 H+ + Hexadecenoate (n-C16:1)  (cytosol)
   Genes: II5_RS00780 or II5_RS15900
   MetaNetX MNXR80385

187. Lysophospholipase L2 (2-acylglycerophosphotidate, n-C18:0), EC 3.1.1.5
   2-octadecanoyl-sn-glycerol 3-phosphate + H2O => Glycerol 3-phosphate + 2 H+ + octadecanoate (n-C18:0)  (cytosol)
   Genes: II5_RS15900 or II5_RS00780
   MetaNetX MNXR83225

188. Lysophospholipase L2 (2-acylglycerophosphotidate, n-C18:1), EC 3.1.1.5
   2-octadec-11-enoyl-sn-glycerol 3-phosphate + H2O => Glycerol 3-phosphate + 2 H+ + octadecenoate (n-C18:1)  (cytosol)
   Genes: II5_RS00780 or II5_RS15900
   MetaNetX MNXR69352

189. Lysophospholipase L2 (2-acylglycerophosphoethanolamine, n-C12:0), EC 3.1.1.5
   2-Acyl-sn-glycero-3-phosphoethanolamine (n-C12:0) + H2O => laurate + sn-Glycero-3-phosphoethanolamine + H+  (cytosol)
   Genes: II5_RS15900 or II5_RS00780
   MetaNetX MNXR94217

190. Lysophospholipase L2 (2-acylglycerophosphoethanolamine, n-C14:0), EC 3.1.1.5
   2-Acyl-sn-glycero-3-phosphoethanolamine (n-C14:0) + H2O => sn-Glycero-3-phosphoethanolamine + H+ + tetradecanoate (n-C14:0)  (cytosol)
   Genes: II5_RS00780 or II5_RS15900
   MetaNetX MNXR3312

191. Lysophospholipase L2 (2-acylglycerophosphoethanolamine, n-C14:1), EC 3.1.1.5
   2-Acyl-sn-glycero-3-phosphoethanolamine (n-C14:1) + H2O => sn-Glycero-3-phosphoethanolamine + H+ + tetradecenoate (n-C14:1)  (cytosol)
   Genes: II5_RS15900 or II5_RS00780
   MetaNetX MNXR94218

192. Lysophospholipase L2 (2-acylglycerophosphoethanolamine, n-C16:0), EC 3.1.1.5
   2-Acyl-sn-glycero-3-phosphoethanolamine (n-C16:0) + H2O => sn-Glycero-3-phosphoethanolamine + H+ + Hexadecanoate (n-C16:0)  (cytosol)
   Genes: II5_RS00780 or II5_RS15900
   MetaNetX MNXR69370

193. Lysophospholipase L2 (2-acylglycerophosphoethanolamine, n-C16:1), EC 3.1.1.5
   2-Acyl-sn-glycero-3-phosphoethanolamine (n-C16:1) + H2O => sn-Glycero-3-phosphoethanolamine + H+ + Hexadecenoate (n-C16:1)  (cytosol)
   Genes: II5_RS00780 or II5_RS15900
   MetaNetX MNXR94219

194. Lysophospholipase L2 (2-acylglycerophosphoethanolamine, n-C18:0), EC 3.1.1.5
   2-Acyl-sn-glycero-3-phosphoethanolamine (n-C18:0) + H2O => sn-Glycero-3-phosphoethanolamine + H+ + octadecanoate (n-C18:0)  (cytosol)
   Genes: II5_RS15900 or II5_RS00780
   MetaNetX MNXR69371

195. Lysophospholipase L2 (2-acylglycerophosphoethanolamine, n-C18:1), EC 3.1.1.5
   2-Acyl-sn-glycero-3-phosphoethanolamine (n-C18:1) + H2O => sn-Glycero-3-phosphoethanolamine + H+ + octadecenoate (n-C18:1)  (cytosol)
   Genes: II5_RS00780 or II5_RS15900
   MetaNetX MNXR94220

196. Lysophospholipase L2 (2-acylglycerophosphoglycerol, n-C12:0), EC 3.1.1.5
   2-Acyl-sn-glycero-3-phosphoglycerol (n-C12:0) + H2O => laurate + Glycerophosphoglycerol + H+  (cytosol)
   Genes: II5_RS00780 or II5_RS15900
   MetaNetX MNXR94221

197. Lysophospholipase L2 (2-acylglycerophosphoglycerol, n-C14:0), EC 3.1.1.5
   2-Acyl-sn-glycero-3-phosphoglycerol (n-C14:0) + H2O => Glycerophosphoglycerol + H+ + tetradecanoate (n-C14:0)  (cytosol)
   Genes: II5_RS00780 or II5_RS15900
   MetaNetX MNXR94222

198. Lysophospholipase L2 (2-acylglycerophosphoglycerol, n-C14:1), EC 3.1.1.5
   2-Acyl-sn-glycero-3-phosphoglycerol (n-C14:1) + H2O => Glycerophosphoglycerol + H+ + tetradecenoate (n-C14:1)  (cytosol)
   Genes: II5_RS15900 or II5_RS00780
   MetaNetX MNXR94223

199. Lysophospholipase L2 (2-acylglycerophosphoglycerol, n-C16:0), EC 3.1.1.5
   2-Acyl-sn-glycero-3-phosphoglycerol (n-C16:0) + H2O => Glycerophosphoglycerol + H+ + Hexadecanoate (n-C16:0)  (cytosol)
   Genes: II5_RS00780 or II5_RS15900
   MetaNetX MNXR94224

200. Lysophospholipase L2 (2-acylglycerophosphoglycerol, n-C16:1), EC 3.1.1.5
   2-Acyl-sn-glycero-3-phosphoglycerol (n-C16:1) + H2O => Glycerophosphoglycerol + H+ + Hexadecenoate (n-C16:1)  (cytosol)
   Genes: II5_RS15900 or II5_RS00780
   MetaNetX MNXR94225

201. Lysophospholipase L2 (2-acylglycerophosphoglycerol, n-C18:0), EC 3.1.1.5
   2-Acyl-sn-glycero-3-phosphoglycerol (n-C18:0) + H2O => Glycerophosphoglycerol + H+ + octadecanoate (n-C18:0)  (cytosol)
   Genes: II5_RS15900 or II5_RS00780
   MetaNetX MNXR94226

202. Lysophospholipase L2 (2-acylglycerophosphoglycerol, n-C18:1), EC 3.1.1.5
   2-Acyl-sn-glycero-3-phosphoglycerol (n-C18:1) + H2O => Glycerophosphoglycerol + H+ + octadecenoate (n-C18:1)  (cytosol)
   Genes: II5_RS15900 or II5_RS00780
   MetaNetX MNXR94227

203. CTP:N-methylethanolamine-phosphate cytidylyltransferase
   N-methylethanolaminium phosphate(1-) + CTP + H+ <=> CDP-N-methylethanolamine + Diphosphate  (cytosol)
   Genes: II5_RS24735 or WP_000288312.1

Subsystem: Glycerophospholipid metabolism